Glycerolipid metabolism in an organism or community that the file does not name
Subsystem of iCTH775 (maranasgroup/iCTH669), a genome-scale metabolic model of an organism or community that the file does not name. It holds 3 reactions and 2 genes.
The model file names no subsystems; reactions are grouped by the subsystem or pathway that their identifiers have in BiGG, VMH, KEGG or MetaCyc, so a group may be only a fragment of its pathway.

1. UDPglucose:1,2-diacylglycerol 3-D-glucosyltransferase (UDPG2DGT), EC 2.4.1.157
   0.001 1 2 Diacyl sn glycerol c + UDP glucose c → 0.001 monoglucosyldiglycerol + H plus c + UDP_c  (cytosol)
   Genes: CLO1313_RS03770_CDS_1

2. D-Glyceraldehyde dehydrogenase (GLYALDDr), EC 1.2.1.3
   D Glyceraldehyde c + H2O_c + NAD_c ⇌ Glycerate_c + 2 H plus c + NADH_c  (cytosol)
   Genes: Cthe_2238

3. Glycerol dehydratase (GLYCDH), EC 4.2.1.30
   Glycerol_c → 3 Hydroxypropanal c + H2O_c  (cytosol)